Path2Models BMID000000140546: Novobiocin biosynthesis
Organism: Desulfobacca acetoxidans (strain ATCC 700848 / DSM 11109 / ASRB2)
2 reactions and 4 genes.
The model assigns no subsystems; reactions are grouped by the KEGG pathway of their KEGG reaction, so a group may be only a fragment of its pathway. Arrows are two-way because the pipeline did not curate directions.

reaction | equation | compartment | EC | gene rule | PMID
L-tyrosine:2-oxoglutarate aminotransferase | 2-oxoglutarate + L-tyrosine zwitterion ⇌ 3-(4-hydroxyphenyl)pyruvate + L-glutamate | intracellular | 2.6.1.1, 2.6.1.5, 2.6.1.57, 2.6.1.9 | Desac_0380 or Desac_2427 or Desac_0022 | -
Prephenate:NAD+ oxidoreductase(decarboxylating) | prephenate + NAD(+) ⇌ NADH(2-) + CO(2) + 3-(4-hydroxyphenyl)pyruvate | intracellular | 1.3.1.12, 1.3.1.43, 1.3.1.52 | Desac_2687 | -

Genes: Desac_0380, Desac_2427, Desac_0022, Desac_2687